# Styrene degradation - Brucella suis ATCC 23445
KEGG pathway bmt00643
Organism: Brucella suis ATCC 23445 (Prokaryotes > Bacteria > Alphaproteobacteria > Brucella)
Derived from the reference map by orthology, which does not show that the pathway is active here.
Class: Metabolism > Xenobiotics biodegradation and metabolism

[Reactions]
- Lactoyl-CoA => (S)-Lactate. Lactoyl-CoA + Acetate <=> (S)-Lactate + Acetyl-CoA (R05508, EC 2.8.3.1). Catalysed by propionate CoA-transferase: BSUIS_A1889.
- Acrylamide => Acrylic acid. Acrylic acid + Ammonia <=> Acrylamide + H2O (R05551, EC 3.5.1.4). Catalysed by amidase: BSUIS_B0104.
- 3-Vinylcatechol => 2-Hydroxy-6-oxoocta-2,4,7-trienoate. 3-Vinylcatechol + Oxygen <=> 2-Hydroxy-6-oxoocta-2,4,7-trienoate (R05404, EC 1.13.11.2). Catalysed by catechol 2,3-dioxygenase: BSUIS_A0886.
- 2-Phenylacetamide => Phenylacetic acid. 2-Phenylacetamide + H2O <=> Phenylacetic acid + Ammonia (R02540, EC 3.5.1.4). Catalysed by amidase: BSUIS_B0104.
